A KEGG organism pathway
Organism: Buchnera aphidicola BCc (Prokaryotes > Bacteria > Enterobacteria > Buchnera)
The steps and any description are KEGG's general ones. This genome's genes are matched to them by orthology.

[Reaction sequence 1]
1. 5-Phospho-alpha-D-ribose 1-diphosphate <=> 1-(5-Phospho-D-ribosyl)-ATP. 1-(5-Phospho-D-ribosyl)-ATP + Diphosphate <=> ATP + 5-Phospho-alpha-D-ribose 1-diphosphate (R01071, EC 2.4.2.17). Catalysed by ATP phosphoribosyltransferase: hisG (BCc_063).
2. 1-(5-Phospho-D-ribosyl)-ATP <=> Phosphoribosyl-AMP. 1-(5-Phospho-D-ribosyl)-ATP + H2O <=> Phosphoribosyl-AMP + Diphosphate (R04035, EC 3.6.1.31). Catalysed by phosphoribosyl-AMP cyclohydrolase / phosphoribosyl-ATP pyrophosphohydrolase: hisI (BCc_070).
3. Phosphoribosyl-AMP <=> 5-(5-Phospho-D-ribosylaminoformimino)-1-(5-phosphoribosyl)-imidazole-4-carboxamide. Phosphoribosyl-AMP + H2O <=> 5-(5-Phospho-D-ribosylaminoformimino)-1-(5-phosphoribosyl)-imidazole-4-carboxamide (R04037, EC 3.5.4.19). Catalysed by phosphoribosyl-AMP cyclohydrolase / phosphoribosyl-ATP pyrophosphohydrolase: hisI.
4. 5-(5-Phospho-D-ribosylaminoformimino)-1-(5-phosphoribosyl)-imidazole-4-carboxamide <=> N-(5'-Phospho-D-1'-ribulosylformimino)-5-amino-1-(5''-phospho-D-ribosyl)-4-imidazolecarboxamide (R04640, EC 5.3.1.16). Catalysed by phosphoribosylformimino-5-aminoimidazole carboxamide ribotide isomerase: hisA (BCc_068).
5. N-(5'-Phospho-D-1'-ribulosylformimino)-5-amino-1-(5''-phospho-D-ribosyl)-4-imidazolecarboxamide <=> D-erythro-1-(Imidazol-4-yl)glycerol 3-phosphate. N-(5'-Phospho-D-1'-ribulosylformimino)-5-amino-1-(5''-phospho-D-ribosyl)-4-imidazolecarboxamide + L-Glutamine <=> D-erythro-1-(Imidazol-4-yl)glycerol 3-phosphate + 1-(5'-Phosphoribosyl)-5-amino-4-imidazolecarboxamide + L-Glutamate (R04558, EC 4.3.2.10). Catalysed by imidazole glycerol-phosphate synthase subunit HisF: hisF (BCc_069); imidazole glycerol-phosphate synthase subunit HisH: hisH (BCc_067).
6. D-erythro-1-(Imidazol-4-yl)glycerol 3-phosphate <=> 3-(Imidazol-4-yl)-2-oxopropyl phosphate. D-erythro-1-(Imidazol-4-yl)glycerol 3-phosphate <=> 3-(Imidazol-4-yl)-2-oxopropyl phosphate + H2O (R03457, EC 4.2.1.19). Catalysed by imidazoleglycerol-phosphate dehydratase / histidinol-phosphatase: hisB (BCc_066).
7. 3-(Imidazol-4-yl)-2-oxopropyl phosphate <=> L-Histidinol phosphate. L-Histidinol phosphate + 2-Oxoglutarate <=> 3-(Imidazol-4-yl)-2-oxopropyl phosphate + L-Glutamate (R03243, EC 2.6.1.9). Catalysed by histidinol-phosphate aminotransferase: hisC (BCc_065).
8. L-Histidinol phosphate <=> L-Histidinol. L-Histidinol phosphate + H2O <=> L-Histidinol + Orthophosphate (R03013, EC 3.1.3.15). Catalysed by imidazoleglycerol-phosphate dehydratase / histidinol-phosphatase: hisB.
9. L-Histidinol <=> L-Histidinal. L-Histidinol + NAD+ <=> L-Histidinal + NADH + H+ (R03012, EC 1.1.1.23). Catalysed by histidinol dehydrogenase: hisD (BCc_064).
10. L-Histidinal <=> L-Histidine. L-Histidinal + H2O + NAD+ <=> L-Histidine + NADH + H+ (R01163, EC 1.1.1.23). Catalysed by histidinol dehydrogenase: hisD.

[Reaction sequence 2]
1. Phosphoenolpyruvate + D-Erythrose 4-phosphate <=> 2-Dehydro-3-deoxy-D-arabino-heptonate 7-phosphate. Phosphoenolpyruvate + D-Erythrose 4-phosphate + H2O <=> 2-Dehydro-3-deoxy-D-arabino-heptonate 7-phosphate + Orthophosphate (R01826, EC 2.5.1.54). Catalysed by 3-deoxy-7-phosphoheptulonate synthase: aroH (BCc_077).
2. 2-Dehydro-3-deoxy-D-arabino-heptonate 7-phosphate <=> 3-Dehydroquinate. 2-Dehydro-3-deoxy-D-arabino-heptonate 7-phosphate <=> 3-Dehydroquinate + Orthophosphate (R03083, EC 4.2.3.4). Catalysed by 3-dehydroquinate synthase: aroB (BCc_352).
3. 3-Dehydroquinate <=> 3-Dehydroshikimate. 3-Dehydroquinate <=> 3-Dehydroshikimate + H2O (R03084, EC 4.2.1.10). Catalysed by 3-dehydroquinate dehydratase II: aroQ (BCc_251).
4. 3-Dehydroshikimate <=> Shikimate. Shikimate + NADP+ <=> 3-Dehydroshikimate + NADPH + H+ (R02413, EC 1.1.1.25). Catalysed by shikimate dehydrogenase: aroE (BCc_312).
5. Shikimate <=> Shikimate 3-phosphate. ATP + Shikimate <=> ADP + Shikimate 3-phosphate (R02412, EC 2.7.1.71). Catalysed by shikimate kinase: aroK (BCc_353).
6. Shikimate 3-phosphate <=> 5-O-(1-Carboxyvinyl)-3-phosphoshikimate. Phosphoenolpyruvate + Shikimate 3-phosphate <=> Orthophosphate + 5-O-(1-Carboxyvinyl)-3-phosphoshikimate (R03460, EC 2.5.1.19). Catalysed by 3-phosphoshikimate 1-carboxyvinyltransferase: aroA (BCc_191).
7. 5-O-(1-Carboxyvinyl)-3-phosphoshikimate <=> Chorismate. 5-O-(1-Carboxyvinyl)-3-phosphoshikimate <=> Chorismate + Orthophosphate (R01714, EC 4.2.3.5). Catalysed by chorismate synthase: aroC (BCc_061).

[Reaction sequence 3]
1. L-Aspartate <=> 4-Phospho-L-aspartate. ATP + L-Aspartate <=> ADP + 4-Phospho-L-aspartate (R00480, EC 2.7.2.4). Catalysed by bifunctional aspartokinase / homoserine dehydrogenase 1: thrA (BCc_127).
2. 4-Phospho-L-aspartate <=> L-Aspartate 4-semialdehyde. L-Aspartate 4-semialdehyde + Orthophosphate + NADP+ <=> 4-Phospho-L-aspartate + NADPH + H+ (R02291, EC 1.2.1.11). Catalysed by aspartate-semialdehyde dehydrogenase: asd (BCc_277).
3. L-Aspartate 4-semialdehyde <=> L-Homoserine. L-Homoserine + NAD+ <=> L-Aspartate 4-semialdehyde + NADH + H+ (R01773, EC 1.1.1.3). Catalysed by bifunctional aspartokinase / homoserine dehydrogenase 1: thrA. Alternatively: L-Homoserine + NADP+ <=> L-Aspartate 4-semialdehyde + NADPH + H+ (R01775, EC 1.1.1.3). Catalysed by bifunctional aspartokinase / homoserine dehydrogenase 1: thrA.
4. L-Homoserine <=> O-Phospho-L-homoserine. ATP + L-Homoserine <=> ADP + O-Phospho-L-homoserine (R01771, EC 2.7.1.39). Catalysed by homoserine kinase: thrB (BCc_126).
5. O-Phospho-L-homoserine <=> L-Threonine. O-Phospho-L-homoserine + H2O <=> L-Threonine + Orthophosphate (R01466, EC 4.2.3.1). Catalysed by threonine synthase: thrC (BCc_125).

[Reaction sequence 4 (genes listed for only part of it)]
1. Pyruvate <=> (S)-2-Acetolactate. (S)-2-Acetolactate + CO2 <=> 2 Pyruvate (R00226, EC 2.2.1.6). Catalysed by acetolactate synthase I/II/III large subunit: ilvI (BCc_139); acetolactate synthase I/III small subunit: ilvH (BCc_138).
2. (S)-2-Acetolactate <=> 3-Hydroxy-3-methyl-2-oxobutanoic acid (R05071, EC 1.1.1.86). Catalysed by ketol-acid reductoisomerase: ilvC (BCc_388).
3. 3-Hydroxy-3-methyl-2-oxobutanoic acid <=> (R)-2,3-Dihydroxy-3-methylbutanoate. (R)-2,3-Dihydroxy-3-methylbutanoate + NADP+ <=> 3-Hydroxy-3-methyl-2-oxobutanoic acid + NADPH + H+ (R04440, EC 1.1.1.86). Catalysed by ketol-acid reductoisomerase: ilvC.
Alternative to steps 2-3: (S)-2-Acetolactate => (R)-2,3-Dihydroxy-3-methylbutanoate. (R)-2,3-Dihydroxy-3-methylbutanoate + NADP+ <=> (S)-2-Acetolactate + NADPH + H+ (R04439, EC 1.1.1.86). Catalysed by ketol-acid reductoisomerase: ilvC.
4. (R)-2,3-Dihydroxy-3-methylbutanoate <=> 3-Methyl-2-oxobutanoic acid. (R)-2,3-Dihydroxy-3-methylbutanoate <=> 3-Methyl-2-oxobutanoic acid + H2O (R04441, EC 4.2.1.9). Catalysed by dihydroxy-acid dehydratase: ilvD (BCc_389).
5. 3-Methyl-2-oxobutanoic acid <=> L-Valine. Reaction R01214. No gene is listed for this step.
6. New starting compound: 2-Oxobutanoate <=> (S)-2-Aceto-2-hydroxybutanoate. Pyruvate + 2-Oxobutanoate <=> (S)-2-Aceto-2-hydroxybutanoate + CO2 (R08648, EC 2.2.1.6). Catalysed by acetolactate synthase I/II/III large subunit: ilvI; acetolactate synthase I/III small subunit: ilvH.
7. (S)-2-Aceto-2-hydroxybutanoate <=> (R)-3-Hydroxy-3-methyl-2-oxopentanoate (R05069, EC 1.1.1.86). Catalysed by ketol-acid reductoisomerase: ilvC.
8. (R)-3-Hydroxy-3-methyl-2-oxopentanoate <=> (R)-2,3-Dihydroxy-3-methylpentanoate. (R)-2,3-Dihydroxy-3-methylpentanoate + NADP+ <=> (R)-3-Hydroxy-3-methyl-2-oxopentanoate + NADPH + H+ (R05068, EC 1.1.1.86). Catalysed by ketol-acid reductoisomerase: ilvC.
9. (R)-2,3-Dihydroxy-3-methylpentanoate <=> (S)-3-Methyl-2-oxopentanoic acid. (R)-2,3-Dihydroxy-3-methylpentanoate <=> (S)-3-Methyl-2-oxopentanoic acid + H2O (R05070, EC 4.2.1.9). Catalysed by dihydroxy-acid dehydratase: ilvD.
10. (S)-3-Methyl-2-oxopentanoic acid <=> L-Isoleucine. Reaction R02199. No gene is listed for this step.

[Reaction sequence 5 (genes listed for only part of it)]
1. L-Aspartate <=> 4-Phospho-L-aspartate. Reaction R00480 (thrA), as in step 1 of reaction sequence 3.
2. 4-Phospho-L-aspartate <=> L-Aspartate 4-semialdehyde. Reaction R02291 (asd), as in step 2 of reaction sequence 3.
3. L-Aspartate 4-semialdehyde <=> (2S,4S)-4-Hydroxy-2,3,4,5-tetrahydrodipicolinate. L-Aspartate 4-semialdehyde + Pyruvate <=> (2S,4S)-4-Hydroxy-2,3,4,5-tetrahydrodipicolinate + H2O (R10147, EC 4.3.3.7). Catalysed by 4-hydroxy-tetrahydrodipicolinate synthase: dapA (BCc_060).
4. (2S,4S)-4-Hydroxy-2,3,4,5-tetrahydrodipicolinate <=> 2,3,4,5-Tetrahydrodipicolinate. 2,3,4,5-Tetrahydrodipicolinate + NAD+ + H2O <=> (2S,4S)-4-Hydroxy-2,3,4,5-tetrahydrodipicolinate + NADH + H+ (R04198, EC 1.17.1.8). Catalysed by 4-hydroxy-tetrahydrodipicolinate reductase: dapB (BCc_092). Alternatively: 2,3,4,5-Tetrahydrodipicolinate + NADP+ + H2O <=> (2S,4S)-4-Hydroxy-2,3,4,5-tetrahydrodipicolinate + NADPH + H+ (R04199, EC 1.17.1.8). Catalysed by 4-hydroxy-tetrahydrodipicolinate reductase: dapB.
5. 2,3,4,5-Tetrahydrodipicolinate <=> LL-2,6-Diaminoheptanedioate. Reaction R07613. No gene is listed for this step.
6. LL-2,6-Diaminoheptanedioate <=> meso-2,6-Diaminoheptanedioate (R02735, EC 5.1.1.7). Catalysed by diaminopimelate epimerase: dapF (BCc_380).
7. meso-2,6-Diaminoheptanedioate <=> L-Lysine. meso-2,6-Diaminoheptanedioate <=> L-Lysine + CO2 (R00451, EC 4.1.1.20). Catalysed by diaminopimelate decarboxylase: lysA (BCc_271).

[Reaction sequence 6 (genes listed for only part of it)]
1. Ammonia <=> L-Glutamine. Reaction R00253. No gene is listed for this step.
2. L-Glutamine <=> Carbamoyl phosphate. 2 ATP + L-Glutamine + HCO3- + H2O <=> 2 ADP + Orthophosphate + L-Glutamate + Carbamoyl phosphate (R00575, EC 6.3.5.5). Catalysed by carbamoyl-phosphate synthase large subunit: carB (BCc_090); carbamoyl-phosphate synthase small subunit: carA (BCc_091).
3. Carbamoyl phosphate <=> L-Citrulline. Carbamoyl phosphate + L-Ornithine <=> Orthophosphate + L-Citrulline (R01398, EC 2.1.3.3). Catalysed by ornithine carbamoyltransferase: argF (BCc_224).
4. L-Citrulline <=> N-(L-Arginino)succinate. ATP + L-Citrulline + L-Aspartate <=> AMP + Diphosphate + N-(L-Arginino)succinate (R01954, EC 6.3.4.5). Catalysed by argininosuccinate synthase: argG (BCc_032).
5. N-(L-Arginino)succinate <=> L-Arginine. N-(L-Arginino)succinate <=> Fumarate + L-Arginine (R01086, EC 4.3.2.1). Catalysed by argininosuccinate lyase: argH (BCc_033).
6. L-Arginine <=> CO2 + Ammonia. Reaction R13308. No gene is listed for this step.

[Reaction sequence 7 (genes listed for only part of it)]
1. 3-Methyl-2-oxobutanoic acid + Acetyl-CoA <=> alpha-Isopropylmalate. alpha-Isopropylmalate + CoA <=> Acetyl-CoA + 3-Methyl-2-oxobutanoic acid + H2O (R01213, EC 2.3.3.13). Catalysed by 2-isopropylmalate synthase: leuA.
2. alpha-Isopropylmalate <=> (2R,3S)-3-Isopropylmalate. alpha-Isopropylmalate <=> 2-Isopropylmaleate + H2O (R03968, EC 4.2.1.33). Catalysed by 3-isopropylmalate/(R)-2-methylmalate dehydratase large subunit: leuC; 3-isopropylmalate/(R)-2-methylmalate dehydratase small subunit: leuD. Then: (2R,3S)-3-Isopropylmalate <=> 2-Isopropylmaleate + H2O (R04001, EC 4.2.1.33). Catalysed by 3-isopropylmalate/(R)-2-methylmalate dehydratase large subunit: leuC; 3-isopropylmalate/(R)-2-methylmalate dehydratase small subunit: leuD.
3. (2R,3S)-3-Isopropylmalate => 4-Methyl-2-oxopentanoate. Reaction R04426 then R01652. No gene is listed for this step.

[Further reactions]
L-Glutamate <=> L-Glutamyl-tRNA(Glu). tRNA(Glu) + L-Glutamate + ATP <=> L-Glutamyl-tRNA(Glu) + Diphosphate + AMP (R05578, EC 6.1.1.17). Catalysed by glutamyl-tRNA synthetase: gltX (BCc_042).
Glycine <=> L-Serine. 5,10-Methylenetetrahydrofolate + Glycine + H2O <=> Tetrahydrofolate + L-Serine (R00945, EC 2.1.2.1). Catalysed by glycine hydroxymethyltransferase: glyA (BCc_178).
Glycine <=> Ammonia. Glycine + Tetrahydrofolate + NAD+ <=> 5,10-Methylenetetrahydrofolate + Ammonia + CO2 + NADH + H+ (R01221, EC 1.4.1.27). Catalysed by dihydrolipoyl dehydrogenase: lpdA (BCc_133).
Anthraniloyl-CoA <=> 2-Methylquinolin-4-ol. Anthraniloyl-CoA + 2 Malonyl-CoA <=> 2-Methylquinolin-4-ol + 3 CO2 + 3 CoA (R12049, EC 2.3.1.-). Catalysed by acyl carrier protein: acpP (BCc_218).
Chorismate <=> Prephenate (R01715, EC 5.4.99.5). Catalysed by chorismate mutase / prephenate dehydratase: pheA (BCc_244).
Prephenate <=> Phenylpyruvate. Prephenate <=> Phenylpyruvate + H2O + CO2 (R01373, EC 4.2.1.51). Catalysed by chorismate mutase / prephenate dehydratase: pheA.
Phenylpyruvate <=> L-Phenylalanine. L-Phenylalanine + 2-Oxoglutarate <=> Phenylpyruvate + L-Glutamate (R00694, EC 2.6.1.9). Catalysed by histidinol-phosphate aminotransferase: hisC.
L-Arogenate <=> L-Phenylalanine. L-Arogenate <=> L-Phenylalanine + H2O + CO2 (R00691, EC 4.2.1.51). Catalysed by chorismate mutase / prephenate dehydratase: pheA.
Acyl-carrier protein + Malonyl-CoA <=> Malonyl-[acyl-carrier protein]. Malonyl-CoA + Acyl-carrier protein <=> CoA + Malonyl-[acyl-carrier protein] (R01626, EC 2.3.1.39). Catalysed by [acyl-carrier-protein] S-malonyltransferase: fabD (BCc_216).
Malonyl-CoA <=> Dodecanoyl-[acyl-carrier protein]. Malonyl-CoA + Acetyl-CoA <=> Dodecanoyl-[acyl-carrier protein] (R11671). Catalysed by 3-oxoacyl-[acyl-carrier protein] reductase: fabG (BCc_217); enoyl-[acyl-carrier protein] reductase I: fabI (BCc_167); [acyl-carrier-protein] S-malonyltransferase: fabD.
Pyruvate <=> Phosphoenolpyruvate. ATP + Pyruvate <=> ADP + Phosphoenolpyruvate (R00200, EC 2.7.1.40). Catalysed by pyruvate kinase: pykA (BCc_198).
Pyruvate <=> Acetyl-CoA. Pyruvate + CoA + NAD+ <=> Acetyl-CoA + CO2 + NADH + H+ (R00209, EC 1.2.1.104). Catalysed by pyruvate dehydrogenase E1 component: aceE (BCc_131); dihydrolipoyl dehydrogenase: lpdA; pyruvate dehydrogenase E2 component (dihydrolipoyllysine-residue acetyltransferase): aceF (BCc_132).
L-Tyrosine <=> 3-(4-Hydroxyphenyl)pyruvate. L-Tyrosine + 2-Oxoglutarate <=> 3-(4-Hydroxyphenyl)pyruvate + L-Glutamate (R00734, EC 2.6.1.9). Catalysed by histidinol-phosphate aminotransferase: hisC.
Dimethylallyl diphosphate <=> tRNA containing 6-isopentenyladenosine. Dimethylallyl diphosphate + tRNA adenine <=> Diphosphate + tRNA containing 6-isopentenyladenosine (R01122, EC 2.5.1.75). Catalysed by tRNA dimethylallyltransferase: miaA (BCc_371).
2-Oxoglutarate <=> Succinyl-CoA. 2-Oxoglutarate + CoA + NAD+ <=> Succinyl-CoA + CO2 + NADH + H+ (R08549, EC 1.2.1.105). Catalysed by 2-oxoglutarate dehydrogenase E1 component: sucA (BCc_184); dihydrolipoyl dehydrogenase: lpdA; 2-oxoglutarate dehydrogenase E2 component (dihydrolipoamide succinyltransferase): sucB (BCc_185).
N-Acetyl-L-glutamate <=> N-Acetyl-L-glutamate 5-phosphate. ATP + N-Acetyl-L-glutamate <=> ADP + N-Acetyl-L-glutamate 5-phosphate (R02649, EC 2.7.2.8). Catalysed by acetylglutamate kinase: argB (BCc_031).
Heme <=> Heme O. Heme + H2O + trans,trans-Farnesyl diphosphate <=> Heme O + Diphosphate (R07411, EC 2.5.1.141). Catalysed by heme o synthase: cyoE (BCc_287).
3-Phospho-D-glycerate <=> 3-Phospho-D-glyceroyl phosphate. ATP + 3-Phospho-D-glycerate <=> ADP + 3-Phospho-D-glyceroyl phosphate (R01512, EC 2.7.2.3). Catalysed by phosphoglycerate kinase: pgk (BCc_278).
O-Phospho-L-serine <=> 3-Phosphonooxypyruvate. O-Phospho-L-serine + 2-Oxoglutarate <=> 3-Phosphonooxypyruvate + L-Glutamate (R04173, EC 2.6.1.52). Catalysed by phosphoserine aminotransferase: serC (BCc_192).
2-(2'-Methylthio)ethylmalic acid <=> 3-(2'-Methylthio)ethylmalic acid (R08620, EC 4.2.1.170). Catalysed by 3-isopropylmalate/(R)-2-methylmalate dehydratase large subunit: leuC.
L-Homocysteine <=> L-Methionine. 5-Methyltetrahydropteroyltri-L-glutamate + L-Homocysteine <=> Tetrahydropteroyltri-L-glutamate + L-Methionine (R04405, EC 2.1.1.14). Catalysed by 5-methyltetrahydropteroyltriglutamate--homocysteine methyltransferase: metE (BCc_017).
2-Phospho-D-glycerate <=> Phosphoenolpyruvate. 2-Phospho-D-glycerate <=> Phosphoenolpyruvate + H2O (R00658, EC 4.2.1.11). Catalysed by enolase 1/2/3: eno (BCc_264).
2-Phospho-D-glycerate <=> 3-Phospho-D-glycerate (R01518, EC 5.4.2.11). Catalysed by 2,3-bisphosphoglycerate-dependent phosphoglycerate mutase: gpmA (BCc_186).
Ammonia <=> L-Glutamine. L-Glutamine + H2O <=> L-Glutamate + Ammonia (R00256, EC 6.3.5.5). Catalysed by carbamoyl-phosphate synthase large subunit: carB; carbamoyl-phosphate synthase small subunit: carA.
D-Ribulose 5-phosphate <=> D-Xylulose 5-phosphate (R01529, EC 5.1.3.1). Catalysed by ribulose-phosphate 3-epimerase: rpe (BCc_351).
D-Fructose 6-phosphate <=> D-Fructose 1,6-bisphosphate. ATP + D-Fructose 6-phosphate <=> ADP + D-Fructose 1,6-bisphosphate (R00756, EC 2.7.1.11). Catalysed by 6-phosphofructokinase 1: pfkA (BCc_187).
D-Fructose 1,6-bisphosphate <=> Glycerone phosphate + D-Glyceraldehyde 3-phosphate (R01068, EC 4.1.2.13). Catalysed by fructose-bisphosphate aldolase, class II: fba (BCc_279).
D-Glyceraldehyde 3-phosphate <=> Glycerone phosphate (R01015, EC 5.3.1.1). Catalysed by triosephosphate isomerase (TIM): tpiA (BCc_188).
D-Glyceraldehyde 3-phosphate <=> 3-Phospho-D-glyceroyl phosphate. D-Glyceraldehyde 3-phosphate + Orthophosphate + NAD+ <=> 3-Phospho-D-glyceroyl phosphate + NADH + H+ (R01061, EC 1.2.1.12). Catalysed by glyceraldehyde 3-phosphate dehydrogenase (phosphorylating): gapA (BCc_181).
D-Glyceraldehyde 3-phosphate + D-Fructose 6-phosphate <=> D-Erythrose 4-phosphate + D-Xylulose 5-phosphate. D-Fructose 6-phosphate + D-Glyceraldehyde 3-phosphate <=> D-Erythrose 4-phosphate + D-Xylulose 5-phosphate (R01067, EC 2.2.1.1). Catalysed by transketolase: tktB (BCc_058).
D-Glyceraldehyde 3-phosphate + Sedoheptulose 7-phosphate <=> D-Xylulose 5-phosphate + D-Ribose 5-phosphate. Sedoheptulose 7-phosphate + D-Glyceraldehyde 3-phosphate <=> D-Ribose 5-phosphate + D-Xylulose 5-phosphate (R01641, EC 2.2.1.1). Catalysed by transketolase: tktB.
D-Ribose 5-phosphate <=> 5-Phospho-alpha-D-ribose 1-diphosphate. ATP + D-Ribose 5-phosphate <=> AMP + 5-Phospho-alpha-D-ribose 1-diphosphate (R01049, EC 2.7.6.1). Catalysed by ribose-phosphate pyrophosphokinase: prsA (BCc_110).
D-Ribose 5-phosphate <=> D-Ribulose 5-phosphate (R01056, EC 5.3.1.6). Catalysed by ribose 5-phosphate isomerase A: rpiA (BCc_259).
D-Glyceraldehyde 3-phosphate + Sedoheptulose 7-phosphate <=> D-Erythrose 4-phosphate + D-Fructose 6-phosphate. Sedoheptulose 7-phosphate + D-Glyceraldehyde 3-phosphate <=> D-Erythrose 4-phosphate + D-Fructose 6-phosphate (R08575, EC 2.2.1.2). Catalysed by transaldolase: talA (BCc_057).
2-Oxoadipate <=> Glutaryl-CoA. 2-Oxoadipate + CoA + NAD+ <=> Glutaryl-CoA + CO2 + NADH + H+ (R01933, EC 1.2.1.-). Catalysed by dihydrolipoyl dehydrogenase: lpdA; 2-oxoglutarate dehydrogenase E2 component (dihydrolipoamide succinyltransferase): sucB.
alpha-D-Glucose 6-phosphate <=> beta-D-Glucose 6-phosphate (R02739, EC 5.3.1.9). Catalysed by glucose-6-phosphate isomerase: pgi (BCc_372).
beta-D-Glucose 6-phosphate <=> D-Glucono-1,5-lactone 6-phosphate. beta-D-Glucose 6-phosphate + NADP+ <=> D-Glucono-1,5-lactone 6-phosphate + NADPH + H+ (R02736, EC 1.1.1.363, 1.1.1.49). Catalysed by glucose-6-phosphate 1-dehydrogenase: zwf (BCc_199).
D-Glucono-1,5-lactone 6-phosphate <=> 6-Phospho-D-gluconate. D-Glucono-1,5-lactone 6-phosphate + H2O <=> 6-Phospho-D-gluconate (R02035, EC 3.1.1.31). Catalysed by 6-phosphogluconolactonase: pgl (BCc_179).
6-Phospho-D-gluconate <=> D-Ribulose 5-phosphate. 6-Phospho-D-gluconate + NADP+ <=> D-Ribulose 5-phosphate + CO2 + NADPH + H+ (R01528, EC 1.1.1.44). Catalysed by 6-phosphogluconate dehydrogenase: gnsD (BCc_071).
6-Phospho-D-gluconate <=> D-Ribulose 5-phosphate. 6-Phospho-D-gluconate + NAD+ <=> D-Ribulose 5-phosphate + CO2 + NADH + H+ (R10221, EC 1.1.1.343). Catalysed by 6-phosphogluconate dehydrogenase: gnsD.
beta-D-Glucose 6-phosphate <=> D-Glucono-1,5-lactone 6-phosphate. beta-D-Glucose 6-phosphate + NAD+ <=> D-Glucono-1,5-lactone 6-phosphate + NADH + H+ (R10907, EC 1.1.1.363). Catalysed by glucose-6-phosphate 1-dehydrogenase: zwf.
alpha-D-Glucose 6-phosphate <=> beta-D-Fructose 6-phosphate (R02740, EC 5.3.1.9). Catalysed by glucose-6-phosphate isomerase: pgi.
alpha-D-Glucose 6-phosphate <=> D-Fructose 6-phosphate (R13199, EC 5.3.1.9). Catalysed by glucose-6-phosphate isomerase: pgi.
D-Glucose 6-phosphate <=> D-Fructose 6-phosphate (R00771, EC 5.3.1.9). Catalysed by glucose-6-phosphate isomerase: pgi.
1D-myo-Inositol 3-phosphate <=> myo-Inositol. 1D-myo-Inositol 3-phosphate + H2O <=> myo-Inositol + Orthophosphate (R01187, EC 3.1.3.25). Catalysed by myo-inositol-1(or 4)-monophosphatase: suhB (BCc_175).
Aminofructose 6-phosphate <=> Iminoerythrose 4-phosphate. Aminofructose 6-phosphate + D-Ribose 5-phosphate <=> Iminoerythrose 4-phosphate + Sedoheptulose 7-phosphate (R06590, EC 2.2.1.1). Catalysed by transketolase: tktB.
AMP <=> ADP. ATP + AMP <=> 2 ADP (R00127, EC 2.7.4.3). Catalysed by adenylate kinase: adk (BCc_303).
Apo-[acyl-carrier protein] <=> Acyl-carrier protein. CoA + Apo-[acyl-carrier protein] <=> Adenosine 3',5'-bisphosphate + Acyl-carrier protein (R01625, EC 2.7.8.7). Catalysed by holo-[acyl-carrier protein] synthase: acpS (BCc_161).
Enzyme N6-(dihydrolipoyl)lysine + NAD+ <=> Enzyme N6-(lipoyl)lysine + NADH + H+ (R07618, EC 1.8.1.4). Catalysed by dihydrolipoyl dehydrogenase: lpdA.

This pathway is Biosynthesis of secondary metabolites - Buchnera aphidicola BCc.
KEGG pathway bcc01110
Class: Pathway map

[Modules complete in this genome]
Shikimate pathway, phosphoenolpyruvate + erythrose-4P => chorismate (M00022)
Histidine biosynthesis, PRPP => histidine (M00026)
Threonine biosynthesis, aspartate => homoserine => threonine (M00018)

[Related pathways]
Glycolysis / Gluconeogenesis; Citrate cycle (TCA cycle); Pentose phosphate pathway; Arginine biosynthesis; Purine metabolism; Alanine, aspartate and glutamate metabolism; Glycine, serine and threonine metabolism; Monobactam biosynthesis; Cysteine and methionine metabolism; Valine, leucine and isoleucine degradation; Valine, leucine and isoleucine biosynthesis; Lysine biosynthesis; Histidine metabolism; Phenylalanine, tyrosine and tryptophan biosynthesis; Glyoxylate and dicarboxylate metabolism; Pantothenate and CoA biosynthesis; Porphyrin metabolism
